One subsystem of AGORA2 Vibrio fluvialis I21563, a genome-scale metabolic model of Vibrio fluvialis I21563, version 2.01: 6 reactions and 6 genes.

1. Oxaloacetate Decarboxylase, EC 1.1.1.38, 1.1.1.40, 4.1.1.-, 4.1.1.3
   H+ + Oxaloacetate -> CO2 + Pyruvate  (cytosol)
   Genes: ((g.210315.CDS.374)) or ((g.210315.CDS.273)) or ((g.210315.CDS.589))

2. Propanoate:CoA ligase (AMP-forming) irreversible
   ATP + H+ + Propionate -> Propinol adenylate + Diphosphate  (cytosol)
   Genes: g.210315.CDS.2370

3. Propinol Adenylate:Coa Ligase (AMP-Forming) Ec:6.2.1.17 Ec:6.2.1.1
   Propinol adenylate + CoA <-> AMP + H+ + Propanoyl-CoA  (cytosol)
   Genes: g.210315.CDS.2370

4. ATP:(R)-Glycerate 3-Phosphotransferase Ec:2.7.1.31
   ATP + D-glycerate -> 3-Phospho-D-glycerate + ADP + H+  (cytosol)
   Genes: g.210315.CDS.2987

5. Isocitrate:NADP+ Oxidoreductase (Decarboxylating) Ec:1.1.1.42
   Isocitrate + NADP+ <-> oxalatosuccinate(3-) + H+ + NADPH  (cytosol)
   Genes: g.210315.CDS.429

6. Oxalosuccinate:NADP+ Oxidoreductase (Decarboxylating) Ec:1.1.1.42
   oxalatosuccinate(3-) + H+ -> 2-Oxoglutarate + CO2  (cytosol)
   Genes: g.210315.CDS.429

Subsystem: Unassigned